2016_06_29_EIs (marichards/methanococcus): Methionine Salvage
Organism: an organism or community that the file does not name
4 reactions and 4 genes.

- H+ + Phosphate + 5-Methylthioadenosine ⇌ Adenine + methylthioribose-1-phosphate in the cytosol. 5'-Methylthioadenosine:orthophosphate (EC 2.4.2.28), encoded by MMP0185. KEGG R01402.
- methylthioribose-1-phosphate ⇌ methylthioribulose-1-phosphate in the cytosol. 5-Methylthio-5-deoxy-D-ribose-1-phosphate ketol-isomerase (EC 5.3.1.23), encoded by MMP1618. KEGG R04420.
- methylthioribulose-1-phosphate → H2O + 2,3-diketo5-methylthio-1-phosphopentane in the cytosol. S-Methyl-5-thio-D-ribulose-1-phosphate hydro-lyase (EC 4.2.1.109), encoded by MMP1187. KEGG R07392.
- L-Glutamate + 4-methylthio 2-oxobutyrate → L-Methionine + 2-Oxoglutarate in the cytosol. 2-keto-4-methylthiobutyrate transamination (EC 2.6.1.5, 2.6.1.57), encoded by MMP1527. KEGG R07396.